One subsystem of KBase model GCF_000953735.1, a genome-scale metabolic model of Moritella viscosa: 4 reactions and 12 genes.
The model file names no subsystems; reactions are grouped by the subsystem or pathway that their identifiers have in BiGG, VMH, KEGG or MetaCyc, so a group may be only a fragment of its pathway.

- 3-Hydroxypropanoyl-CoA <-> H2O + Acrylyl-CoA in the cytosol. 3-Hydroxypropionyl-CoA hydro-lyase (EC 4.2.1.116, 4.2.1.17), encoded by MVIS_RS05490 and MVIS_RS22850 and MVIS_RS03105 and MVIS_RS07290 and MVIS_RS05525 and MVIS_RS13755.
- L-Aspartate + H+ -> CO2 + beta-Alanine in the cytosol. L-aspartate 1-carboxy-lyase (beta-alanine-forming) (EC 4.1.1.11, 4.1.1.15), encoded by MVIS_RS18475.
- NADH + 2 H+ + beta-Alanine <-> H2O + NAD + 3-Aminopropanal in the cytosol. 3-aminopropanal:NAD+ oxidoreductase (EC 1.2.1.-, 1.2.1.19, 1.2.1.3), encoded by MVIS_RS14010 and MVIS_RS00215 and MVIS_RS08975 and MVIS_RS16160.
- ATP + beta-Alanine + Pantoate -> PPi + AMP + 2 H+ + PAN in the cytosol. (R)-Pantoate:beta-alanine ligase (AMP-forming) (EC 6.3.2.1), encoded by MVIS_RS18470.

Subsystem: beta-Alanine metabolism